Pathway: Metabolic pathways - Candidatus Gullanella endobia (part 2 of 2)
KEGG pathway ged01100
Organism: Candidatus Gullanella endobia (Prokaryotes > Bacteria > Enterobacteria > Gullanella)
The steps and any description are KEGG's general ones. This genome's genes are matched to them by orthology.

PreQ1 biosynthesis, GTP => 7-Aminomethyl-7-deazaguanine (module M00988, partly present)
(6) 6-Carboxy-5,6,7,8-tetrahydropterin <=> 7-Carboxy-7-carbaguanine. 6-Carboxy-5,6,7,8-tetrahydropterin <=> 7-Carboxy-7-carbaguanine + Ammonia (R10002, EC 4.3.99.3). Catalysed by 7-carboxy-7-deazaguanine synthase: queE (FVIR_GE00217).
(7) 7-Carboxy-7-carbaguanine <=> 7-Cyano-7-carbaguanine. 2 ATP + Ammonia + 7-Carboxy-7-carbaguanine <=> 2 AMP + 2 Diphosphate + 7-Cyano-7-carbaguanine (R09978, EC 6.3.4.20). Catalysed by 7-cyano-7-deazaguanine synthase: queC (FVIR_GE00092).
(8) 7-Cyano-7-carbaguanine <=> 7-Aminomethyl-7-carbaguanine. 7-Aminomethyl-7-carbaguanine + 2 NADP+ <=> 7-Cyano-7-carbaguanine + 2 NADPH + 2 H+ (R07605, EC 1.7.1.13). Catalysed by 7-cyano-7-deazaguanine reductase: queF (FVIR_GE00057).

Pyrimidine ribonucleotide biosynthesis, UMP => UDP/UTP,CDP/CTP (module M00052, partly present)
(1) UMP <=> UDP. ATP + UMP <=> ADP + UDP (R00158, EC 2.7.4.22). Catalysed by uridylate kinase: pyrH (FVIR_GE00061).
(2) UDP <=> UTP. Reaction R00156. No gene is listed for this step.
(3) UTP <=> CTP. ATP + UTP + Ammonia <=> ADP + Orthophosphate + CTP (R00571, EC 6.3.4.2). Catalysed by CTP synthase: pyrG (FVIR_GE00219). Alternatively: ATP + UTP + L-Glutamine + H2O <=> ADP + Orthophosphate + CTP + L-Glutamate (R00573, EC 6.3.4.2). Catalysed by CTP synthase: pyrG.
(4) CTP <=> CDP. Reaction R00570. No gene is listed for this step.

C1-unit interconversion, prokaryotes (module M00140, partly present)
(1) Tetrahydrofolate <=> 5,10-Methylenetetrahydrofolate. 5,10-Methylenetetrahydrofolate + Glycine + H2O <=> Tetrahydrofolate + L-Serine (R00945, EC 2.1.2.1). Catalysed by glycine hydroxymethyltransferase: glyA (FVIR_GE00009).
(2) 5,10-Methylenetetrahydrofolate <=> 5,10-Methenyltetrahydrofolate. 5,10-Methylenetetrahydrofolate + NADP+ <=> 5,10-Methenyltetrahydrofolate + NADPH (R01220, EC 1.5.1.5). Catalysed by methylenetetrahydrofolate dehydrogenase (NADP+) / methenyltetrahydrofolate cyclohydrolase: folD (FVIR_GE00101).
(3) 5,10-Methenyltetrahydrofolate <=> 10-Formyltetrahydrofolate. 5,10-Methenyltetrahydrofolate + H2O <=> 10-Formyltetrahydrofolate + H+ (R01655, EC 3.5.4.9). Catalysed by methylenetetrahydrofolate dehydrogenase (NADP+) / methenyltetrahydrofolate cyclohydrolase: folD.
(4) 10-Formyltetrahydrofolate <=> Tetrahydrofolate. Reaction R00943. No gene is listed for this step.

Thiamine biosynthesis, archaea, AIR (+ NAD+) => TMP/TPP (module M00896, partly present)
(1) Glycine + NAD+ <=> ADP-5-ethyl-4-methylthiazole-2-carboxylate. Reaction R12026. No gene is listed for this step.
(2) ADP-5-ethyl-4-methylthiazole-2-carboxylate <=> 2-(2-Carboxy-4-methylthiazol-5-yl)ethyl phosphate. Reaction R10711. No gene is listed for this step.
(3) New starting compound: Aminoimidazole ribotide <=> 4-Amino-2-methyl-5-(phosphooxymethyl)pyrimidine. Aminoimidazole ribotide + S-Adenosyl-L-methionine <=> 4-Amino-2-methyl-5-(phosphooxymethyl)pyrimidine + 5'-Deoxyadenosine + L-Methionine + Formate + CO (R03472, EC 4.1.99.17). Catalysed by phosphomethylpyrimidine synthase: thiC (FVIR_GE00052).
(4) 4-Amino-2-methyl-5-(phosphooxymethyl)pyrimidine <=> 4-Amino-5-hydroxymethyl-2-methylpyrimidine diphosphate. ATP + 4-Amino-2-methyl-5-(phosphooxymethyl)pyrimidine <=> ADP + 4-Amino-5-hydroxymethyl-2-methylpyrimidine diphosphate (R04509, EC 2.7.4.7). Catalysed by hydroxymethylpyrimidine/phosphomethylpyrimidine kinase: thiD (FVIR_GE00360).
(5) 4-Amino-5-hydroxymethyl-2-methylpyrimidine diphosphate + 2-(2-Carboxy-4-methylthiazol-5-yl)ethyl phosphate <=> Thiamin monophosphate. 4-Amino-5-hydroxymethyl-2-methylpyrimidine diphosphate + 2-(2-Carboxy-4-methylthiazol-5-yl)ethyl phosphate <=> Thiamin monophosphate + Diphosphate + CO2 (R10712, EC 2.5.1.3). Catalysed by thiamine-phosphate pyrophosphorylase: thiE (FVIR_GE00051).
(6) Thiamin monophosphate <=> Thiamin diphosphate. Reaction R00617. No gene is listed for this step.

Thiamine salvage pathway, HMP/HET => TMP (module M00899, partly present)
(1) 5-(2-Hydroxyethyl)-4-methylthiazole <=> 4-Methyl-5-(2-phosphooxyethyl)thiazole. Reaction R04448. No gene is listed for this step.
(2) New starting compound: 4-Amino-5-hydroxymethyl-2-methylpyrimidine <=> 4-Amino-2-methyl-5-(phosphooxymethyl)pyrimidine. ATP + 4-Amino-5-hydroxymethyl-2-methylpyrimidine <=> ADP + 4-Amino-2-methyl-5-(phosphooxymethyl)pyrimidine (R03471, EC 2.7.1.49). Catalysed by hydroxymethylpyrimidine/phosphomethylpyrimidine kinase: thiD.
(3) 4-Amino-2-methyl-5-(phosphooxymethyl)pyrimidine <=> 4-Amino-5-hydroxymethyl-2-methylpyrimidine diphosphate. Reaction R04509 (thiD), as in step 4 of module M00896.
(4) 4-Amino-5-hydroxymethyl-2-methylpyrimidine diphosphate + 4-Methyl-5-(2-phosphooxyethyl)thiazole <=> Thiamin monophosphate. 4-Amino-5-hydroxymethyl-2-methylpyrimidine diphosphate + 4-Methyl-5-(2-phosphooxyethyl)thiazole <=> Diphosphate + Thiamin monophosphate (R03223, EC 2.5.1.3). Catalysed by thiamine-phosphate pyrophosphorylase: thiE.

CMP-KDO biosynthesis, ribulose-5P => CMP-KDO (module M00063, partly present)
(1) D-Ribulose 5-phosphate <=> D-Arabinose 5-phosphate. Reaction R01530. No gene is listed for this step.
(2) D-Arabinose 5-phosphate <=> 3-Deoxy-D-manno-octulosonate 8-phosphate. 3-Deoxy-D-manno-octulosonate 8-phosphate + Orthophosphate <=> Phosphoenolpyruvate + D-Arabinose 5-phosphate + H2O (R03254, EC 2.5.1.55). Catalysed by 2-dehydro-3-deoxyphosphooctonate aldolase (KDO 8-P synthase): kdsA (FVIR_GE00112).
(3) 3-Deoxy-D-manno-octulosonate 8-phosphate <=> 3-Deoxy-D-manno-octulosonate. Reaction R03350. No gene is listed for this step.
(4) 3-Deoxy-D-manno-octulosonate <=> CMP-3-deoxy-D-manno-octulosonate. CTP + 3-Deoxy-D-manno-octulosonate <=> Diphosphate + CMP-3-deoxy-D-manno-octulosonate (R03351, EC 2.7.7.38). Catalysed by 3-deoxy-manno-octulosonate cytidylyltransferase (CMP-KDO synthetase): kdsB (FVIR_GE00430).

Further reactions
Succinate <=> Succinyl-CoA. ATP + Succinate + CoA <=> ADP + Orthophosphate + Succinyl-CoA (R00405, EC 6.2.1.5). Catalysed by succinyl-CoA synthetase alpha subunit: sucD (FVIR_GE00517); succinyl-CoA synthetase beta subunit: sucC (FVIR_GE00516).
D-Erythrose 4-phosphate + Glycerone phosphate <=> Sedoheptulose 1,7-bisphosphate. Sedoheptulose 1,7-bisphosphate <=> Glycerone phosphate + D-Erythrose 4-phosphate (R01829, EC 4.1.2.13). Catalysed by fructose-bisphosphate aldolase, class II: fbaA.
7,8-Dihydroneopterin <=> 6-(Hydroxymethyl)-7,8-dihydropterin. 7,8-Dihydroneopterin <=> Glycolaldehyde + 6-(Hydroxymethyl)-7,8-dihydropterin (R03504, EC 4.1.2.25). Catalysed by 7,8-dihydroneopterin aldolase/epimerase/oxygenase: folB (FVIR_GE00422).
6-(Hydroxymethyl)-7,8-dihydropterin <=> 6-Hydroxymethyl-7,8-dihydropterin diphosphate. ATP + 6-(Hydroxymethyl)-7,8-dihydropterin <=> AMP + 6-Hydroxymethyl-7,8-dihydropterin diphosphate (R03503, EC 2.7.6.3). Catalysed by 2-amino-4-hydroxy-6-hydroxymethyldihydropteridine diphosphokinase: folK (FVIR_GE00479).
6-(Hydroxymethyl)-7,8-dihydropterin <=> Dihydropteroate. 6-(Hydroxymethyl)-7,8-dihydropterin + 4-Aminobenzoate <=> Dihydropteroate + H2O (R03066, EC 2.5.1.15). Catalysed by dihydropteroate synthase: folP (FVIR_GE00248).
6-Hydroxymethyl-7,8-dihydropterin diphosphate <=> Dihydropteroate. 6-Hydroxymethyl-7,8-dihydropterin diphosphate + 4-Aminobenzoate <=> Diphosphate + Dihydropteroate (R03067, EC 2.5.1.15). Catalysed by dihydropteroate synthase: folP.
Dihydropteroate <=> Dihydrofolate. ATP + Dihydropteroate + L-Glutamate <=> ADP + Orthophosphate + Dihydrofolate (R02237, EC 6.3.2.12, 6.3.2.17). Catalysed by dihydrofolate synthase / folylpolyglutamate synthase: folC (FVIR_GE00187).
L-Methionine <=> S-Adenosyl-L-methionine. Orthophosphate + Diphosphate + S-Adenosyl-L-methionine <=> ATP + L-Methionine + H2O (R00177, EC 2.5.1.6). Catalysed by S-adenosylmethionine synthetase: metK (FVIR_GE00317).
L-Glutamate <=> L-Glutamyl-tRNA(Glu). tRNA(Glu) + L-Glutamate + ATP <=> L-Glutamyl-tRNA(Glu) + Diphosphate + AMP (R05578, EC 6.1.1.17). Catalysed by glutamyl-tRNA synthetase: gltX (FVIR_GE00196).
Protoporphyrinogen IX <=> Protoporphyrin. Protoporphyrinogen IX + 3 Quinone <=> Protoporphyrin + 3 Hydroquinone (R09489, EC 1.3.5.3). Catalysed by menaquinone-dependent protoporphyrinogen oxidase: hemG (FVIR_GE00450).
Protoporphyrin <=> Heme. Protoporphyrin + Fe2+ <=> Heme + 2 H+ (R00310, EC 4.98.1.1). Catalysed by protoporphyrin/coproporphyrin ferrochelatase: hemH (FVIR_GE00098).
Glycine <=> Ammonia. Glycine + Tetrahydrofolate + NAD+ <=> 5,10-Methylenetetrahydrofolate + Ammonia + CO2 + NADH + H+ (R01221, EC 1.4.1.27). Catalysed by dihydrolipoyl dehydrogenase: lpdA.
5-Amino-6-(1-D-ribitylamino)uracil + L-3,4-Dihydroxybutan-2-one 4-phosphate <=> 6,7-Dimethyl-8-(D-ribityl)lumazine. 5-Amino-6-(1-D-ribitylamino)uracil + L-3,4-Dihydroxybutan-2-one 4-phosphate <=> 6,7-Dimethyl-8-(D-ribityl)lumazine + 2 H2O + Orthophosphate (R04457, EC 2.5.1.78). Catalysed by 6,7-dimethyl-8-ribityllumazine synthase: ribE (FVIR_GE00084).
4-Phospho-L-aspartate <=> L-Aspartate 4-semialdehyde. L-Aspartate 4-semialdehyde + Orthophosphate + NADP+ <=> 4-Phospho-L-aspartate + NADPH + H+ (R02291, EC 1.2.1.11). Catalysed by aspartate-semialdehyde dehydrogenase: asd (FVIR_GE00023).
(2S,4S)-4-Hydroxy-2,3,4,5-tetrahydrodipicolinate <=> 2,3,4,5-Tetrahydrodipicolinate. 2,3,4,5-Tetrahydrodipicolinate + NAD+ + H2O <=> (2S,4S)-4-Hydroxy-2,3,4,5-tetrahydrodipicolinate + NADH + H+ (R04198, EC 1.17.1.8). Catalysed by 4-hydroxy-tetrahydrodipicolinate reductase: dapB (FVIR_GE00232).
(2S,4S)-4-Hydroxy-2,3,4,5-tetrahydrodipicolinate <=> 2,3,4,5-Tetrahydrodipicolinate. 2,3,4,5-Tetrahydrodipicolinate + NADP+ + H2O <=> (2S,4S)-4-Hydroxy-2,3,4,5-tetrahydrodipicolinate + NADPH + H+ (R04199, EC 1.17.1.8). Catalysed by 4-hydroxy-tetrahydrodipicolinate reductase: dapB.
Coproporphyrin III <=> Fe-coproporphyrin III. Fe-coproporphyrin III + 2 H+ <=> Coproporphyrin III + Fe2+ (R11329, EC 4.99.1.9). Catalysed by protoporphyrin/coproporphyrin ferrochelatase: hemH.
D-Glyceraldehyde 3-phosphate + Pyruvate <=> 1-Deoxy-D-xylulose 5-phosphate. Pyruvate + D-Glyceraldehyde 3-phosphate <=> 1-Deoxy-D-xylulose 5-phosphate + CO2 (R05636, EC 2.2.1.7). Catalysed by 1-deoxy-D-xylulose-5-phosphate synthase: dxs (FVIR_GE00087).
Anthraniloyl-CoA <=> 2-Methylquinolin-4-ol. Anthraniloyl-CoA + 2 Malonyl-CoA <=> 2-Methylquinolin-4-ol + 3 CO2 + 3 CoA (R12049, EC 2.3.1.-). Catalysed by acyl carrier protein: acpP (FVIR_GE00466).
Indoleglycerol phosphate <=> Indole. Indoleglycerol phosphate <=> Indole + D-Glyceraldehyde 3-phosphate (R02340, EC 4.2.1.20). Catalysed by tryptophan synthase alpha chain: trpA; tryptophan synthase beta chain: trpB.
3-Methyl-2-oxobutanoic acid <=> 2-Dehydropantoate. 5,10-Methylenetetrahydrofolate + 3-Methyl-2-oxobutanoic acid + H2O <=> Tetrahydrofolate + 2-Dehydropantoate (R01226, EC 2.1.2.11). Catalysed by 3-methyl-2-oxobutanoate hydroxymethyltransferase: panB (FVIR_GE00480).
3-Dehydroquinate <=> 3-Dehydroshikimate. 3-Dehydroquinate <=> 3-Dehydroshikimate + H2O (R03084, EC 4.2.1.10). Catalysed by 3-dehydroquinate dehydratase II: aroQ (FVIR_GE00284).
Shikimate <=> Shikimate 3-phosphate. ATP + Shikimate <=> ADP + Shikimate 3-phosphate (R02412, EC 2.7.1.71). Catalysed by shikimate kinase: aroK (FVIR_GE00028).
L-Glutamine <=> Carbamoyl phosphate. 2 ATP + L-Glutamine + HCO3- + H2O <=> 2 ADP + Orthophosphate + L-Glutamate + Carbamoyl phosphate (R00575, EC 6.3.5.5). Catalysed by carbamoyl-phosphate synthase large subunit: carB (FVIR_GE00230); carbamoyl-phosphate synthase small subunit: carA (FVIR_GE00231).
7,8-Dihydroneopterin 3'-triphosphate <=> 6-Pyruvoyltetrahydropterin. 7,8-Dihydroneopterin 3'-triphosphate <=> 6-Pyruvoyltetrahydropterin + Triphosphate (R04286, EC 4.2.3.12). Catalysed by 6-pyruvoyltetrahydropterin/6-carboxytetrahydropterin synthase: queD.
UDP-N-acetyl-3-(1-carboxyvinyl)-D-glucosamine <=> UDP-N-acetylmuramate. UDP-N-acetylmuramate + NAD+ <=> UDP-N-acetyl-3-(1-carboxyvinyl)-D-glucosamine + NADH + H+ (R03191, EC 1.3.1.98). Catalysed by UDP-N-acetylmuramate dehydrogenase: murB (FVIR_GE00324).
UDP-N-acetyl-3-(1-carboxyvinyl)-D-glucosamine <=> UDP-N-acetylmuramate. UDP-N-acetylmuramate + NADP+ <=> UDP-N-acetyl-3-(1-carboxyvinyl)-D-glucosamine + NADPH + H+ (R03192, EC 1.3.1.98). Catalysed by UDP-N-acetylmuramate dehydrogenase: murB.
Carbamoyl phosphate <=> L-Citrulline. Carbamoyl phosphate + L-Ornithine <=> Orthophosphate + L-Citrulline (R01398, EC 2.1.3.3). Catalysed by ornithine carbamoyltransferase: argI (FVIR_GE00395).
Reduced FMN <=> FMN. Reduced FMN + NAD+ <=> FMN + NADH + H+ (R05705, EC 1.5.1.41). Catalysed by NAD(P)H-flavin reductase: fre (FVIR_GE00451).
AMP <=> ADP. ATP + AMP <=> 2 ADP (R00127, EC 2.7.4.3). Catalysed by adenylate kinase: adk (FVIR_GE00097).
1D-myo-Inositol 3-phosphate <=> myo-Inositol. 1D-myo-Inositol 3-phosphate + H2O <=> myo-Inositol + Orthophosphate (R01187, EC 3.1.3.25). Catalysed by myo-inositol-1(or 4)-monophosphatase: suhB (FVIR_GE00010).
Dihydrolipoylprotein <=> Lipoylprotein. Dihydrolipoylprotein + NAD+ <=> Lipoylprotein + NADH + H+ (R03815, EC 1.8.1.4). Catalysed by dihydrolipoyl dehydrogenase: lpdA.
sn-Glycerol 3-phosphate <=> 1-Acyl-sn-glycerol 3-phosphate. sn-Glycerol 3-phosphate + Acyl-CoA <=> 1-Acyl-sn-glycerol 3-phosphate + CoA (R00851, EC 2.3.1.15). Catalysed by glycerol-3-phosphate O-acyltransferase: plsB (FVIR_GE00446).
1-Acyl-sn-glycerol 3-phosphate <=> Phosphatidate. Phosphatidate + CoA <=> 1-Acyl-sn-glycerol 3-phosphate + Acyl-CoA (R02241, EC 2.3.1.51). Catalysed by 1-acyl-sn-glycerol-3-phosphate acyltransferase: plsC (FVIR_GE00426).
3-Phosphonooxypyruvate <=> O-Phospho-L-serine. O-Phospho-L-serine + 2-Oxoglutarate <=> 3-Phosphonooxypyruvate + L-Glutamate (R04173, EC 2.6.1.52). Catalysed by phosphoserine aminotransferase: serC.
D-Ribose 5-phosphate <=> 5-Phospho-alpha-D-ribose 1-diphosphate. ATP + D-Ribose 5-phosphate <=> AMP + 5-Phospho-alpha-D-ribose 1-diphosphate (R01049, EC 2.7.6.1). Catalysed by ribose-phosphate pyrophosphokinase: prs (FVIR_GE00108).
2-Oxoadipate <=> Glutaryl-CoA. 2-Oxoadipate + CoA + NAD+ <=> Glutaryl-CoA + CO2 + NADH + H+ (R01933, EC 1.2.1.-). Catalysed by dihydrolipoyl dehydrogenase: lpdA.
Malonyl-[acyl-carrier protein] + Hexadecanoyl-[acp] <=> 3-Oxostearoyl-[acp]. Hexadecanoyl-[acp] + Malonyl-[acyl-carrier protein] <=> 3-Oxostearoyl-[acp] + Acyl-carrier protein + CO2 (R07762, EC 2.3.1.41). Catalysed by 3-oxoacyl-[acyl-carrier-protein] synthase I: fabB.
3-Oxostearoyl-[acp] <=> (3R)-3-Hydroxyoctadecanoyl-[acyl-carrier protein]. 3-Oxostearoyl-[acp] + NADPH + H+ <=> (3R)-3-Hydroxyoctadecanoyl-[acyl-carrier protein] + NADP+ (R07763, EC 1.1.1.100). Catalysed by 3-oxoacyl-[acyl-carrier protein] reductase: fabG.
(3R)-3-Hydroxyoctadecanoyl-[acyl-carrier protein] <=> (2E)-Octadecenoyl-[acp]. (3R)-3-Hydroxyoctadecanoyl-[acyl-carrier protein] <=> (2E)-Octadecenoyl-[acp] + H2O (R07764, EC 2.3.1.-, 4.2.1.-). Catalysed by 3-hydroxyacyl-[acyl-carrier-protein] dehydratase: fabZ.
(2E)-Octadecenoyl-[acp] <=> Octadecanoyl-[acyl-carrier protein]. (2E)-Octadecenoyl-[acp] + NADH + H+ <=> Octadecanoyl-[acyl-carrier protein] + NAD+ (R07765, EC 1.3.1.9). Catalysed by enoyl-[acyl-carrier protein] reductase I: fabI.
CoA <=> Acyl-carrier protein. CoA + Apo-[acyl-carrier protein] <=> Adenosine 3',5'-bisphosphate + Acyl-carrier protein (R01625, EC 2.7.8.7). Catalysed by holo-[acyl-carrier protein] synthase: acpS (FVIR_GE00007).
Propanoyl-CoA <=> Propanoyl phosphate. Propanoyl-CoA + Orthophosphate <=> Propanoyl phosphate + CoA (R00921, EC 2.3.1.8). Catalysed by phosphate acetyltransferase: pta.
L-Glutamate <=> L-Glutamine. L-Glutamine + H2O <=> L-Glutamate + Ammonia (R00256, EC 6.3.5.5). Catalysed by carbamoyl-phosphate synthase large subunit: carB; carbamoyl-phosphate synthase small subunit: carA.
L-Cysteine + [Enzyme]-cysteine <=> [Enzyme]-S-sulfanylcysteine. [Enzyme]-cysteine + L-Cysteine <=> [Enzyme]-S-sulfanylcysteine + L-Alanine (R07460, EC 2.8.1.7). Catalysed by cysteine desulfurase: iscS (FVIR_GE00011).
Phosphoenolpyruvate <=> Pyruvate. Nucleoside triphosphate + Pyruvate <=> NDP + Phosphoenolpyruvate (R02320, EC 2.7.1.40). Catalysed by pyruvate kinase: pykF.
2-Oxoglutarate <=> Succinyl-CoA. 2-Oxoglutarate + CoA + NAD+ <=> Succinyl-CoA + CO2 + NADH + H+ (R08549, EC 1.2.1.105). Catalysed by dihydrolipoyl dehydrogenase: lpdA.
Itaconate <=> Itaconyl-CoA. ATP + Itaconate + CoA <=> ADP + Orthophosphate + Itaconyl-CoA (R02404, EC 6.2.1.5). Catalysed by succinyl-CoA synthetase alpha subunit: sucD; succinyl-CoA synthetase beta subunit: sucC.
GDP <=> GTP. GTP + Pyruvate <=> GDP + Phosphoenolpyruvate (R00430, EC 2.7.1.40). Catalysed by pyruvate kinase: pykF.
Tetrahydrofolate <=> 10-Formyltetrahydrofolate. L-Methionyl-tRNA + 10-Formyltetrahydrofolate <=> Tetrahydrofolate + N-Formylmethionyl-tRNA (R03940, EC 2.1.2.9). Catalysed by methionyl-tRNA formyltransferase: fmt (FVIR_GE00365).
P1,P4-Bis(5'-adenosyl)tetraphosphate <=> ADP. P1,P4-Bis(5'-adenosyl)tetraphosphate + H2O <=> 2 ADP (R00125, EC 3.6.1.41). Catalysed by bis(5'-nucleosyl)-tetraphosphatase (symmetrical): apaH (FVIR_GE00229).
dATP <=> dADP. dATP + Pyruvate <=> dADP + Phosphoenolpyruvate (R01138, EC 2.7.1.40). Catalysed by pyruvate kinase: pykF.
dADP <=> dAMP. ATP + dAMP <=> ADP + dADP (R01547, EC 2.7.4.3). Catalysed by adenylate kinase: adk.
Dimethylallyl diphosphate <=> tRNA containing 6-isopentenyladenosine. Dimethylallyl diphosphate + tRNA adenine <=> Diphosphate + tRNA containing 6-isopentenyladenosine (R01122, EC 2.5.1.75). Catalysed by tRNA dimethylallyltransferase: miaA (FVIR_GE00266).
D-Fructose 1-phosphate <=> Glycerone phosphate. D-Fructose 1-phosphate <=> Glycerone phosphate + D-Glyceraldehyde (R02568, EC 4.1.2.13). Catalysed by fructose-bisphosphate aldolase, class II: fbaA.
D-Mannose <=> D-Mannose 6-phosphate. Protein N(pi)-phospho-L-histidine + D-Mannose <=> Protein histidine + D-Mannose 6-phosphate (R02630, EC 2.7.1.191). Catalysed by mannose PTS system EIIAB component: manX (FVIR_GE00135); mannose PTS system EIIC component: manY (FVIR_GE00134); mannose PTS system EIID component: manZ (FVIR_GE00133).
CDP <=> CMP. ATP + CMP <=> ADP + CDP (R00512, EC 2.7.4.25). Catalysed by CMP/dCMP kinase: cmk (FVIR_GE00435).
L-Serine <=> 5,10-Methylenetetrahydromethanopterin. L-Serine + 5,6,7,8-Tetrahydromethanopterin <=> 5,10-Methylenetetrahydromethanopterin + Glycine + H2O (R09099, EC 2.1.2.1). Catalysed by glycine hydroxymethyltransferase: glyA.
Thiamin diphosphate <=> Thiamin triphosphate. Thiamin diphosphate + ADP <=> Thiamin triphosphate + AMP (R11319, EC 2.7.4.3). Catalysed by adenylate kinase: adk.
Inositol 1-phosphate <=> myo-Inositol. Inositol 1-phosphate + H2O <=> myo-Inositol + Orthophosphate (R01185, EC 3.1.3.25). Catalysed by myo-inositol-1(or 4)-monophosphatase: suhB.
Links Ubiquinol and Ubiquinone. 2 Ubiquinol + Oxygen + 4 H+ <=> 2 Ubiquinone + 2 H2O + 4 H+ (R11325, EC 7.1.1.7). Catalysed by cytochrome bd ubiquinol oxidase subunit I: cydA (FVIR_GE00518); cytochrome bd ubiquinol oxidase subunit II: cydB (FVIR_GE00519).
meso-2,6-Diaminoheptanedioate <=> UDP-N-acetylmuramoyl-L-alanyl-gamma-D-glutamyl-meso-2,6-diaminopimelate. ATP + UDP-N-acetylmuramoyl-L-alanyl-D-glutamate + meso-2,6-Diaminoheptanedioate <=> ADP + Orthophosphate + UDP-N-acetylmuramoyl-L-alanyl-gamma-D-glutamyl-meso-2,6-diaminopimelate (R02788, EC 6.3.2.13). Catalysed by UDP-N-acetylmuramoyl-L-alanyl-D-glutamate--2,6-diaminopimelate ligase: murE (FVIR_GE00494).
UDP-N-acetylmuramoyl-L-alanyl-gamma-D-glutamyl-meso-2,6-diaminopimelate <=> UDP-N-acetylmuramoyl-L-alanyl-D-glutamyl-6-carboxy-L-lysyl-D-alanyl-D-alanine. ATP + UDP-N-acetylmuramoyl-L-alanyl-gamma-D-glutamyl-meso-2,6-diaminopimelate + D-Alanyl-D-alanine <=> ADP + Orthophosphate + UDP-N-acetylmuramoyl-L-alanyl-D-glutamyl-6-carboxy-L-lysyl-D-alanyl-D-alanine (R04617, EC 6.3.2.10). Catalysed by UDP-N-acetylmuramoyl-tripeptide--D-alanyl-D-alanine ligase: murF (FVIR_GE00493).
UDP-N-acetylmuramoyl-L-alanyl-D-glutamyl-6-carboxy-L-lysyl-D-alanyl-D-alanine <=> Undecaprenyl-diphospho-N-acetylmuramoyl-L-alanyl-D-glutamyl-meso-2,6-diaminopimeloyl-D-alanyl-D-alanine. UDP-N-acetylmuramoyl-L-alanyl-D-glutamyl-6-carboxy-L-lysyl-D-alanyl-D-alanine + di-trans,poly-cis-Undecaprenyl phosphate <=> UMP + Undecaprenyl-diphospho-N-acetylmuramoyl-L-alanyl-D-glutamyl-meso-2,6-diaminopimeloyl-D-alanyl-D-alanine (R05630, EC 2.7.8.13). Catalysed by phospho-N-acetylmuramoyl-pentapeptide-transferase: mraY (FVIR_GE00492).
Undecaprenyl-diphospho-N-acetylmuramoyl-L-alanyl-D-glutamyl-meso-2,6-diaminopimeloyl-D-alanyl-D-alanine <=> Undecaprenyl-diphospho-N-acetylmuramoyl-(N-acetylglucosamine)-L-alanyl-D-glutamyl-meso-2,6-diaminopimeloyl-D-alanyl-D-alanine. Undecaprenyl-diphospho-N-acetylmuramoyl-L-alanyl-D-glutamyl-meso-2,6-diaminopimeloyl-D-alanyl-D-alanine + UDP-N-acetyl-alpha-D-glucosamine <=> Undecaprenyl-diphospho-N-acetylmuramoyl-(N-acetylglucosamine)-L-alanyl-D-glutamyl-meso-2,6-diaminopimeloyl-D-alanyl-D-alanine + UDP (R05032, EC 2.4.1.227). Catalysed by UDP-N-acetylglucosamine--N-acetylmuramyl-(pentapeptide) pyrophosphoryl-undecaprenol N-acetylglucosamine transferase: murG (FVIR_GE00490).
dGDP <=> dGTP. dGTP + Pyruvate <=> dGDP + Phosphoenolpyruvate (R01858, EC 2.7.1.40). Catalysed by pyruvate kinase: pykF.
dCDP <=> dCMP. ATP + dCMP <=> ADP + dCDP (R01665, EC 2.7.4.25). Catalysed by CMP/dCMP kinase: cmk.
Indole <=> L-Tryptophan. L-Serine + Indole <=> L-Tryptophan + H2O (R00674, EC 4.2.1.20). Catalysed by tryptophan synthase alpha chain: trpA; tryptophan synthase beta chain: trpB.
Biotin <=> Biotinyl-5'-AMP. ATP + Biotin <=> Diphosphate + Biotinyl-5'-AMP (R01074, EC 6.3.4.15). Catalysed by BirA family transcriptional regulator, biotin operon repressor / biotin---[acetyl-CoA-carboxylase] ligase: birA (FVIR_GE00325).
Biotinyl-5'-AMP <=> Holo-[carboxylase]. Biotinyl-5'-AMP + Apo-[carboxylase] <=> AMP + Holo-[carboxylase] (R05145, EC 6.3.4.15). Catalysed by BirA family transcriptional regulator, biotin operon repressor / biotin---[acetyl-CoA-carboxylase] ligase: birA.
Propanoate <=> Propanoyl phosphate. ATP + Propanoate <=> ADP + Propanoyl phosphate (R01353, EC 2.7.2.1). Catalysed by acetate kinase: ackA.
D-Tagatose 6-phosphate <=> D-Tagatose 1,6-bisphosphate. D-Tagatose 6-phosphate + ATP <=> D-Tagatose 1,6-bisphosphate + ADP (R03236, EC 2.7.1.11). Catalysed by 6-phosphofructokinase 1: pfkA.
D-Tagatose 6-phosphate <=> D-Tagatose 1,6-bisphosphate. CTP + D-Tagatose 6-phosphate <=> CDP + D-Tagatose 1,6-bisphosphate (R03237, EC 2.7.1.11). Catalysed by 6-phosphofructokinase 1: pfkA.
D-Tagatose 6-phosphate <=> D-Tagatose 1,6-bisphosphate. UTP + D-Tagatose 6-phosphate <=> UDP + D-Tagatose 1,6-bisphosphate (R03238, EC 2.7.1.11). Catalysed by 6-phosphofructokinase 1: pfkA.
D-Tagatose 6-phosphate <=> D-Tagatose 1,6-bisphosphate. ITP + D-Tagatose 6-phosphate <=> IDP + D-Tagatose 1,6-bisphosphate (R03239, EC 2.7.1.11). Catalysed by 6-phosphofructokinase 1: pfkA.
myo-Inositol 4-phosphate <=> myo-Inositol. myo-Inositol 4-phosphate + H2O <=> myo-Inositol + Orthophosphate (R01186, EC 3.1.3.25). Catalysed by myo-inositol-1(or 4)-monophosphatase: suhB.
Putrescine <=> N-Acetylputrescine. Acetyl-CoA + Putrescine <=> CoA + N-Acetylputrescine (R01154, EC 2.3.1.57). Catalysed by diamine N-acetyltransferase: speG (FVIR_GE00361).
CDP-diacylglycerol <=> Phosphatidylglycerophosphate. CDP-diacylglycerol + sn-Glycerol 3-phosphate <=> CMP + Phosphatidylglycerophosphate (R01801, EC 2.7.8.5). Catalysed by CDP-diacylglycerol---glycerol-3-phosphate 3-phosphatidyltransferase: pgsA (FVIR_GE00522).
Phosphatidylglycerophosphate <=> Phosphatidylglycerol. Phosphatidylglycerophosphate + H2O <=> Phosphatidylglycerol + Orthophosphate (R02029, EC 3.1.3.27). Catalysed by phosphatidylglycerophosphatase A: pgpA (FVIR_GE00086).
Cardiolipin <=> Phosphatidylglycerol. 2 Phosphatidylglycerol <=> Cardiolipin + Glycerol (R07390, EC 2.7.8.-). Catalysed by cardiolipin synthase A/B: cls (FVIR_GE00147).
D-Glucose 6-phosphate <=> D-Fructose 6-phosphate (R00771, EC 5.3.1.9). Catalysed by glucose-6-phosphate isomerase: pgi.
Cys-Gly <=> Glycine + L-Cysteine. Cys-Gly + H2O <=> L-Cysteine + Glycine (R00899, EC 3.4.11.23). Catalysed by PepB aminopeptidase: pepB (FVIR_GE00012).
R-S-Cysteinylglycine <=> S-Substituted L-cysteine. R-S-Cysteinylglycine + H2O <=> S-Substituted L-cysteine + Glycine (R04951, EC 3.4.11.23). Catalysed by PepB aminopeptidase: pepB.
Acyl-[acyl-carrier protein] <=> trans-2,3-Dehydroacyl-[acyl-carrier protein]. Acyl-[acyl-carrier protein] + NADP+ <=> trans-2,3-Dehydroacyl-[acyl-carrier protein] + NADPH + H+ (R01404, EC 1.3.1.10). Catalysed by enoyl-[acyl-carrier protein] reductase I: fabI.
(R)-S-Lactoylglutathione <=> (R)-Lactate. (R)-S-Lactoylglutathione + H2O <=> Glutathione + (R)-Lactate (R01736, EC 3.1.2.6). Catalysed by hydroxyacylglutathione hydrolase: gloB (FVIR_GE00077).
beta-D-Fructose 6-phosphate <=> alpha-D-Glucose 6-phosphate. alpha-D-Glucose 6-phosphate <=> beta-D-Fructose 6-phosphate (R02740, EC 5.3.1.9). Catalysed by glucose-6-phosphate isomerase: pgi.
3-Oxoacyl-[acyl-carrier protein] <=> (3R)-3-Hydroxyacyl-[acyl-carrier protein]. (3R)-3-Hydroxyacyl-[acyl-carrier protein] + NADP+ <=> 3-Oxoacyl-[acyl-carrier protein] + NADPH + H+ (R02767, EC 1.1.1.100). Catalysed by 3-oxoacyl-[acyl-carrier protein] reductase: fabG.
(3R)-3-Hydroxyacyl-[acyl-carrier protein] <=> trans-2,3-Dehydroacyl-[acyl-carrier protein]. (3R)-3-Hydroxyacyl-[acyl-carrier protein] <=> trans-2,3-Dehydroacyl-[acyl-carrier protein] + H2O (R10208, EC 4.2.1.59). Catalysed by 3-hydroxyacyl-[acyl-carrier protein] dehydratase / trans-2-decenoyl-[acyl-carrier protein] isomerase: fabA; 3-hydroxyacyl-[acyl-carrier-protein] dehydratase: fabZ.
UDP-N-acetylmuramoyl-L-alanyl-gamma-D-glutamyl-L-lysine <=> UDPMurNAc(oyl-L-Ala-D-gamma-Glu-L-Lys-D-Ala-D-Ala). ATP + UDP-N-acetylmuramoyl-L-alanyl-gamma-D-glutamyl-L-lysine + D-Alanyl-D-alanine <=> ADP + Orthophosphate + UDPMurNAc(oyl-L-Ala-D-gamma-Glu-L-Lys-D-Ala-D-Ala) (R04573, EC 6.3.2.10). Catalysed by UDP-N-acetylmuramoyl-tripeptide--D-alanyl-D-alanine ligase: murF.
UDPMurNAc(oyl-L-Ala-D-gamma-Glu-L-Lys-D-Ala-D-Ala) <=> MurAc(oyl-L-Ala-D-gamma-Glu-L-Lys-D-Ala-D-Ala)-diphospho-undecaprenol. UDPMurNAc(oyl-L-Ala-D-gamma-Glu-L-Lys-D-Ala-D-Ala) + di-trans,poly-cis-Undecaprenyl phosphate <=> UMP + MurAc(oyl-L-Ala-D-gamma-Glu-L-Lys-D-Ala-D-Ala)-diphospho-undecaprenol (R05629, EC 2.7.8.13). Catalysed by phospho-N-acetylmuramoyl-pentapeptide-transferase: mraY.
MurAc(oyl-L-Ala-D-gamma-Glu-L-Lys-D-Ala-D-Ala)-diphospho-undecaprenol <=> Undecaprenyl-diphospho-N-acetylmuramoyl-(N-acetylglucosamine)-L-alanyl-gamma-D-glutamyl-L-lysyl-D-alanyl-D-alanine. MurAc(oyl-L-Ala-D-gamma-Glu-L-Lys-D-Ala-D-Ala)-diphospho-undecaprenol + UDP-N-acetyl-alpha-D-glucosamine <=> Undecaprenyl-diphospho-N-acetylmuramoyl-(N-acetylglucosamine)-L-alanyl-gamma-D-glutamyl-L-lysyl-D-alanyl-D-alanine + UDP (R05662, EC 2.4.1.227). Catalysed by UDP-N-acetylglucosamine--N-acetylmuramyl-(pentapeptide) pyrophosphoryl-undecaprenol N-acetylglucosamine transferase: murG.
Carbamate <=> Carbamoyl phosphate. ATP + Carbamate <=> ADP + Carbamoyl phosphate (R01395, EC 6.3.5.5). Catalysed by carbamoyl-phosphate synthase large subunit: carB; carbamoyl-phosphate synthase small subunit: carA.
L-Selenocysteine <=> L-Alanine + Hydrogen selenide. L-Selenocysteine + Reduced acceptor <=> Hydrogen selenide + L-Alanine + Acceptor (R03599, EC 4.4.1.16). Catalysed by cysteine desulfurase / selenocysteine lyase: sufS (FVIR_GE00124).
Glutaminyl-tRNA <=> L-Glutamine. ATP + L-Glutamine + tRNA(Gln) <=> AMP + Diphosphate + Glutaminyl-tRNA (R03652, EC 6.1.1.18). Catalysed by glutaminyl-tRNA synthetase: glnS (FVIR_GE00514).
L-Selenomethionine <=> Selenomethionyl-tRNA(Met). ATP + L-Selenomethionine + tRNA(Met) <=> AMP + Diphosphate + Selenomethionyl-tRNA(Met) (R04773, EC 6.1.1.10). Catalysed by methionyl-tRNA synthetase: metG (FVIR_GE00180).
Reduced riboflavin <=> Riboflavin. Reduced riboflavin + NADP+ <=> Riboflavin + NADPH + H+ (R05707, EC 1.5.1.41). Catalysed by NAD(P)H-flavin reductase: fre.
Reduced riboflavin <=> Riboflavin. Reduced riboflavin + NAD+ <=> Riboflavin + NADH + H+ (R09750, EC 1.5.1.41). Catalysed by NAD(P)H-flavin reductase: fre.
H. pylori KDO2-lipid IVA <=> Stearoyl-KDO2-lipid IVA. Octadecanoyl-[acyl-carrier protein] + H. pylori KDO2-lipid IVA <=> Stearoyl-KDO2-lipid IVA + Acyl-carrier protein (R12193, EC 2.3.1.-). Catalysed by Kdo2-lipid IVA lauroyltransferase/acyltransferase: htrB.
Acyl-[acyl-carrier protein] + Malonyl-[acyl-carrier protein] <=> 3-Oxoacyl-[acyl-carrier protein] + CO2 + Acyl-carrier protein (R02768, EC 2.3.1.41). Catalysed by 3-oxoacyl-[acyl-carrier-protein] synthase I: fabB.

Other genes on the map
cydX (FVIR_GE00520): Cytochrome bd-I ubiquinol oxidase subunit X [K00424; EC 7.1.1.7]
ftsI (FVIR_GE00495): Peptidoglycan synthase FtsI precursor [K03587; EC 3.4.16.4]
ndh (FVIR_GE00476): NADH dehydrogenase [K03885; EC 1.6.5.9]
spoVD (FVIR_GE00504): Stage V sporulation protein D [K05515; EC 3.4.16.4]

Modules complete in this genome
Tryptophan biosynthesis, chorismate => tryptophan (M00023)
KDO2-lipid A biosynthesis, Raetz pathway, LpxL-LpxM type (M00060)
Cytochrome bd ubiquinol oxidase (M00153)
Glycolysis, core module involving three-carbon compounds (M00002)
PRPP biosynthesis, ribose-5P => PRPP (M00005)
Pentose phosphate pathway, oxidative phase, glucose-6P => ribulose-5P (M00006)
Phosphate acetyltransferase-acetate kinase pathway, acetyl-CoA => acetate (M00579)
Fatty acid biosynthesis, initiation (M00082)
Fatty acid biosynthesis, elongation (M00083)
Pyruvate oxidation, pyruvate => acetyl-CoA (M00307)
Phosphatidylethanolamine (PE) biosynthesis, PA => PS => PE (M00093)
Lipoic acid biosynthesis, plants and bacteria, octanoyl-ACP => dihydrolipoyl-E2/H (M00881)
